1282.4634 (emmamglass/PATHGENN): Porphyrin and chlorophyll metabolism
Organism: Staphylococcus epidermidis
22 reactions and 28 genes.
The model file names no subsystems; reactions are grouped by the subsystem or pathway that their identifiers have in BiGG, VMH, KEGG or MetaCyc, so a group may be only a fragment of its pathway.
Gene identifiers with a prefix, such as pue:FV140_01735, appear to be sequence matches in KEGG and can belong to other species.

reaction | equation | compartment | EC | gene rule | PMID
Bilirubin:oxygen oxidoreductase | 2 Bilirubin + O2 => 2 Biliverdin + 2 H2O | cytosol | 1.3.3.5 | pue:FV140_01735 | -
alpha-ribazole 5-phosphate phosphatase | alpha-Ribazole 5'-phosphate + H2O => alpha-Ribazole + Phosphate | cytosol | 3.1.3.73 | mye:AB431_19055 or thep:DYI95_010310 | -
adenosylcobyric acid synthase (glutamine-hydrolysing) | Adenosyl cobyrinate diamide + 4 H2O + 4 ATP + 4 L-Glutamine <=> Adenosylcobyric acid + 4 ADP + 4 Phosphate + 4 L-Glutamate + 4 H+ | cytosol | 6.3.5.10 | fpra:CG447_11875 | -
Hydrogenobyrinic-Acid-A,C-Diamide:Cobalt Cobalt-Ligase (Adp-Forming) | Hydrogenobyrinate diamide + H2O + ATP + Co2+ <=> Cob(II)yrinate diamide + ADP + Phosphate + 5 H+ | cytosol | 6.6.1.2 | meta:Y590_25770 | -
(S)-4-Amino-5-oxopentanoate 4,5-aminomutase | L-Glutamate1-semialdehyde <=> 5-Aminolevulinate | cytosol | 5.4.3.8 | ser:SERP1401 or sepp:SEB_01366 | -
5-Aminolevulinate hydro-lyase(adding 5-aminolevulinate and | 2 5-Aminolevulinate => 2 H2O + H+ + Porphobilinogen | cytosol | 4.2.1.24 | ser:SERP1232 | -
(4-[2-carboxyethyl]-3-[carboxymethyl]pyrrol-2-yl)methyltransferase (hydrolysing) | 4 Porphobilinogen + H2O => Hydroxymethylbilane + 4 NH3 | cytosol | 2.5.1.61, 4.3.1.8 | ser:SERP1234 | -
Hydroxymethylbilane hydro-lyase(cyclizing) | Hydroxymethylbilane <=> H2O + UroporphyrinogenIII | cytosol | 4.2.1.75 | ser:SERP1233 | -
Uroporphyrinogen Methyltransferase | UroporphyrinogenIII + 2 S-Adenosyl-L-methionine <=> 2 S-Adenosyl-homocysteine + Precorrin 2 + H+ | cytosol | 2.1.1.107 | ser:SERP1988 or mfv:Mfer_1299 or sepp:SEB_02180 | -
S-Adenosyl-L-Methionine:Cobalt-Precorrin-5B (C1)-Methyltransferase | Cobalt-precorrin 5B + S-Adenosyl-L-methionine <=> Cobalt-precorrin 6 + S-Adenosyl-homocysteine + H+ | cytosol | 2.1.1.195 | pth:PTH_0951 or fpr:FP2_02770 | -
S-Adenosyl-L-methionine:uroporphyrin-III C-methyltransferase | NAD + Precorrin 2 <=> NADH + 2 H+ + Sirohydrochlorin | cytosol | 1.3.1.76 | sep:SE2177 | -
Anaerobic Cobalt Chelatase | Co2+ + Sirohydrochlorin <=> Cobalt-precorrin 2 + 2 H+ | cytosol | 4.99.1.3 | scar:DWB96_02695 or kal:KALB_1452 | -
Sirohydrochlorin Ferrochelatase | Fe2+ + Sirohydrochlorin <=> Siroheme + 2 H+ | cytosol | 4.99.1.4 | sep:SE2177 | -
Uroporphyrinogen Iii Decarboxylase | 4 H+ + UroporphyrinogenIII => 4 CO2 + CoproporphyrinogenIII | cytosol | 4.1.1.37 | ser:SERP1368 | -
Coproporphyrinogen-Iii:S-Adenosyl-L-Methionine Oxidoreductase(Decarboxylating) | CoproporphyrinogenIII + 2 S-Adenosyl-L-methionine <=> 2 CO2 + 2 L-Methionine + ProtoporphyrinogenIX + 2 5'-Deoxyadenosine | cytosol | 1.3.98.3, 1.3.99.22 | cbv:U729_50 or bwh:A9C19_05950 | -
Protoporphyrinogen Oxidase (Ppox) | 3 O2 + 2 ProtoporphyrinogenIX <=> 2 Protoporphyrin + 6 H2O | cytosol | 1.3.3.4 | ser:SERP1366 | -
FCLT | Protoporphyrin + Fe2+ <=> Heme + 2 H+ | cytosol | 4.99.1.1 | aji:C0Z10_02090 or ser:SERP1367 | -
Heme O Biosynthesis | Heme + H2O + Farnesyldiphosphate <=> hemeO + PPi + H+ | cytosol | 2.5.1.- | ser:SERP0706 | -
Ferroxidase, Iron Ii:Oxygen Oxidoreductase | O2 + 4 H+ + 4 Fe2+ <=> 4 fe3 + 2 H2O | cytosol | 1.16.3.1 | saci:Sinac_7157 | -
precorrin-8X methylmutase | Cobalt-precorrin 8 <=> Cobyrinate + H+ | cytosol | 5.4.1.2, 5.4.99.60 | hao:PCC7418_0818 or chon:NIES4102_42590 | -
Precorrin 8X 11,12-methylmutase | Precorrin 8 + 3 H+ <=> Hydrogenobyrinate | cytosol | 5.4.1.2, 5.4.99.61 | hao:PCC7418_0818 or chon:NIES4102_42590 | -
RXN-10642 | UroporphyrinogenI + 4 H+ => CoproporphyrinogenI + 4 CO2 | cytosol | 4.1.1.37 | ser:SERP1368 | -

Genes: ser:SERP1366, scar:DWB96_02695, kal:KALB_1452, ser:SERP1988, mfv:Mfer_1299, sepp:SEB_02180, pue:FV140_01735, ser:SERP1234, mye:AB431_19055, thep:DYI95_010310, fpra:CG447_11875, ser:SERP0706, sep:SE2177, cbv:U729_50, bwh:A9C19_05950, meta:Y590_25770, aji:C0Z10_02090, ser:SERP1367, ser:SERP1401, sepp:SEB_01366, pth:PTH_0951, fpr:FP2_02770, ser:SERP1233, saci:Sinac_7157, hao:PCC7418_0818, chon:NIES4102_42590, ser:SERP1368, ser:SERP1232